Nucleotides in Saccharomyces cerevisiae S288C
Subsystem of AL1 (cdanielmachado/yeast_36_strains), a genome-scale metabolic model of Saccharomyces cerevisiae S288C. It holds 5 reactions and 6 genes.
The model file names no subsystems; reactions are grouped by the subsystem or pathway that their identifiers have in BiGG, VMH, KEGG or MetaCyc, so a group may be only a fragment of its pathway.

1. Adentylate kinase  GTP, EC 2.7.4.10, 2.7.4.4
   AMP + GTP => ADP + GDP  (mitochondria)
   Genes: ADK2 Closed in the default model.

2. Adenosine monophosphate deaminase, EC 3.5.4.17, 3.5.4.6
   AMP + H2O + H+ => IMP + Ammonium  (cytosol)
   Genes: AMD1

3. Sulfate adenylyltransferase, EC 2.7.7.4
   ATP + H+ + Sulfate => Adenosine 5'-phosphosulfate + Diphosphate  (cytosol)
   Genes: MET3

4. Thioredoxin reductase  NADPH, EC 1.6.4.5, 1.8.1.9
   H+ + Nicotinamide adenine dinucleotide phosphate - reduced + Oxidized thioredoxin => Nicotinamide adenine dinucleotide phosphate + Reduced thioredoxin  (mitochondria)
   Genes: TRR2 and TRX3

5. UMP kinase  nuclear, EC 2.7.4.14, 2.7.4.22, 2.7.4.4
   ATP + UMP <=> ADP + UDP  (nucleus)
   Genes: URA6

Genes: ADK2, AMD1, MET3, TRR2, TRX3, URA6